Pathway: Biosynthesis of amino acids - Mycobacterium sp. EPa45
KEGG pathway mye01230
Organism: Mycobacterium sp. EPa45 (Prokaryotes > Bacteria > Actinomycetota > Mycobacterium)
Genes are placed on KEGG's reference pathway by orthology. The organism may not use every step.
Class: Pathway map

Valine/isoleucine biosynthesis, pyruvate => valine / 2-oxobutanoate => isoleucine (module M00019, complete in this genome):
1) Pyruvate => (S)-2-Acetolactate. (S)-2-Acetolactate + CO2 <=> 2 Pyruvate (R00226, EC 2.2.1.6). Catalysed by acetolactate synthase I/II/III large subunit: AB431_05820, AB431_08560, AB431_10390, AB431_26235; acetolactate synthase I/III small subunit: AB431_10395.
2) (S)-2-Acetolactate <=> 3-Hydroxy-3-methyl-2-oxobutanoic acid (R05071, EC 1.1.1.86). Catalysed by ketol-acid reductoisomerase: AB431_10400.
3) 3-Hydroxy-3-methyl-2-oxobutanoic acid => (R)-2,3-Dihydroxy-3-methylbutanoate. (R)-2,3-Dihydroxy-3-methylbutanoate + NADP+ <=> 3-Hydroxy-3-methyl-2-oxobutanoic acid + NADPH + H+ (R04440, EC 1.1.1.86). Catalysed by ketol-acid reductoisomerase: AB431_10400.
- Alternative to steps 2-3: (S)-2-Acetolactate => (R)-2,3-Dihydroxy-3-methylbutanoate. (R)-2,3-Dihydroxy-3-methylbutanoate + NADP+ <=> (S)-2-Acetolactate + NADPH + H+ (R04439, EC 1.1.1.86). Catalysed by ketol-acid reductoisomerase: AB431_10400.
4) (R)-2,3-Dihydroxy-3-methylbutanoate => 3-Methyl-2-oxobutanoic acid. (R)-2,3-Dihydroxy-3-methylbutanoate <=> 3-Methyl-2-oxobutanoic acid + H2O (R04441, EC 4.2.1.9). Catalysed by dihydroxy-acid dehydratase: AB431_01605.
5) 3-Methyl-2-oxobutanoic acid <=> L-Valine. L-Valine + 2-Oxoglutarate <=> 3-Methyl-2-oxobutanoic acid + L-Glutamate (R01214, EC 2.6.1.42). Catalysed by branched-chain amino acid aminotransferase: AB431_04525, AB431_18880.
6) New starting compound: 2-Oxobutanoate => (S)-2-Aceto-2-hydroxybutanoate. Pyruvate + 2-Oxobutanoate <=> (S)-2-Aceto-2-hydroxybutanoate + CO2 (R08648, EC 2.2.1.6). Catalysed by acetolactate synthase I/II/III large subunit: AB431_05820, AB431_08560, AB431_10390, AB431_26235; acetolactate synthase I/III small subunit: AB431_10395.
7) (S)-2-Aceto-2-hydroxybutanoate <=> (R)-3-Hydroxy-3-methyl-2-oxopentanoate (R05069, EC 1.1.1.86). Catalysed by ketol-acid reductoisomerase: AB431_10400.
8) (R)-3-Hydroxy-3-methyl-2-oxopentanoate => (R)-2,3-Dihydroxy-3-methylpentanoate. (R)-2,3-Dihydroxy-3-methylpentanoate + NADP+ <=> (R)-3-Hydroxy-3-methyl-2-oxopentanoate + NADPH + H+ (R05068, EC 1.1.1.86). Catalysed by ketol-acid reductoisomerase: AB431_10400.
9) (R)-2,3-Dihydroxy-3-methylpentanoate => (S)-3-Methyl-2-oxopentanoic acid. (R)-2,3-Dihydroxy-3-methylpentanoate <=> (S)-3-Methyl-2-oxopentanoic acid + H2O (R05070, EC 4.2.1.9). Catalysed by dihydroxy-acid dehydratase: AB431_01605.
10) (S)-3-Methyl-2-oxopentanoic acid <=> L-Isoleucine. L-Isoleucine + 2-Oxoglutarate <=> (S)-3-Methyl-2-oxopentanoic acid + L-Glutamate (R02199, EC 2.6.1.42). Catalysed by branched-chain amino acid aminotransferase: AB431_04525, AB431_18880.

Lysine biosynthesis, succinyl-DAP pathway, aspartate => lysine (module M00016, complete in this genome):
1) L-Aspartate => 4-Phospho-L-aspartate. ATP + L-Aspartate <=> ADP + 4-Phospho-L-aspartate (R00480, EC 2.7.2.4). Catalysed by aspartate kinase: AB431_27390.
2) 4-Phospho-L-aspartate => L-Aspartate 4-semialdehyde. L-Aspartate 4-semialdehyde + Orthophosphate + NADP+ <=> 4-Phospho-L-aspartate + NADPH + H+ (R02291, EC 1.2.1.11). Catalysed by aspartate-semialdehyde dehydrogenase: AB431_27385.
3) L-Aspartate 4-semialdehyde => (2S,4S)-4-Hydroxy-2,3,4,5-tetrahydrodipicolinate. L-Aspartate 4-semialdehyde + Pyruvate <=> (2S,4S)-4-Hydroxy-2,3,4,5-tetrahydrodipicolinate + H2O (R10147, EC 4.3.3.7). Catalysed by 4-hydroxy-tetrahydrodipicolinate synthase: AB431_11610, AB431_15750, AB431_25035.
4) (2S,4S)-4-Hydroxy-2,3,4,5-tetrahydrodipicolinate => 2,3,4,5-Tetrahydrodipicolinate. 2,3,4,5-Tetrahydrodipicolinate + NAD+ + H2O <=> (2S,4S)-4-Hydroxy-2,3,4,5-tetrahydrodipicolinate + NADH + H+ (R04198, EC 1.17.1.8). Catalysed by 4-hydroxy-tetrahydrodipicolinate reductase: AB431_11495, AB431_17430. Alternatively: 2,3,4,5-Tetrahydrodipicolinate + NADP+ + H2O <=> (2S,4S)-4-Hydroxy-2,3,4,5-tetrahydrodipicolinate + NADPH + H+ (R04199, EC 1.17.1.8). Catalysed by 4-hydroxy-tetrahydrodipicolinate reductase: AB431_11495, AB431_17430.
5) 2,3,4,5-Tetrahydrodipicolinate => N-Succinyl-2-L-amino-6-oxoheptanedioate. Succinyl-CoA + 2,3,4,5-Tetrahydrodipicolinate + H2O <=> CoA + N-Succinyl-2-L-amino-6-oxoheptanedioate (R04365, EC 2.3.1.117). Catalysed by 2,3,4,5-tetrahydropyridine-2,6-dicarboxylate N-succinyltransferase: AB431_23175.
6) N-Succinyl-2-L-amino-6-oxoheptanedioate => N-Succinyl-LL-2,6-diaminoheptanedioate. N-Succinyl-LL-2,6-diaminoheptanedioate + 2-Oxoglutarate <=> N-Succinyl-2-L-amino-6-oxoheptanedioate + L-Glutamate (R04475, EC 2.6.1.17). Catalysed by acetylornithine/N-succinyldiaminopimelate aminotransferase: AB431_17870; N-succinyldiaminopimelate aminotransferase: AB431_24765.
7) N-Succinyl-LL-2,6-diaminoheptanedioate => LL-2,6-Diaminoheptanedioate. N-Succinyl-LL-2,6-diaminoheptanedioate + H2O <=> Succinate + LL-2,6-Diaminoheptanedioate (R02734, EC 3.5.1.18). Catalysed by succinyl-diaminopimelate desuccinylase: AB431_23170.
8) LL-2,6-Diaminoheptanedioate <=> meso-2,6-Diaminoheptanedioate (R02735, EC 5.1.1.7). Catalysed by diaminopimelate epimerase: AB431_11785.
9) meso-2,6-Diaminoheptanedioate => L-Lysine. meso-2,6-Diaminoheptanedioate <=> L-Lysine + CO2 (R00451, EC 4.1.1.20). Catalysed by diaminopimelate decarboxylase: AB431_22300.

Histidine biosynthesis, PRPP => histidine (module M00026, complete in this genome):
1) 5-Phospho-alpha-D-ribose 1-diphosphate => 1-(5-Phospho-D-ribosyl)-ATP. 1-(5-Phospho-D-ribosyl)-ATP + Diphosphate <=> ATP + 5-Phospho-alpha-D-ribose 1-diphosphate (R01071, EC 2.4.2.17). Catalysed by ATP phosphoribosyltransferase: AB431_18310.
2) 1-(5-Phospho-D-ribosyl)-ATP => Phosphoribosyl-AMP. 1-(5-Phospho-D-ribosyl)-ATP + H2O <=> Phosphoribosyl-AMP + Diphosphate (R04035, EC 3.6.1.31). Catalysed by phosphoribosyl-ATP pyrophosphohydrolase: hisE (AB431_18315).
3) Phosphoribosyl-AMP => 5-(5-Phospho-D-ribosylaminoformimino)-1-(5-phosphoribosyl)-imidazole-4-carboxamide. Phosphoribosyl-AMP + H2O <=> 5-(5-Phospho-D-ribosylaminoformimino)-1-(5-phosphoribosyl)-imidazole-4-carboxamide (R04037, EC 3.5.4.19). Catalysed by phosphoribosyl-AMP cyclohydrolase: AB431_14010.
4) 5-(5-Phospho-D-ribosylaminoformimino)-1-(5-phosphoribosyl)-imidazole-4-carboxamide <=> N-(5'-Phospho-D-1'-ribulosylformimino)-5-amino-1-(5''-phospho-D-ribosyl)-4-imidazolecarboxamide (R04640, EC 5.3.1.16). Catalysed by phosphoribosyl isomerase A: AB431_13995.
5) N-(5'-Phospho-D-1'-ribulosylformimino)-5-amino-1-(5''-phospho-D-ribosyl)-4-imidazolecarboxamide => D-erythro-1-(Imidazol-4-yl)glycerol 3-phosphate. N-(5'-Phospho-D-1'-ribulosylformimino)-5-amino-1-(5''-phospho-D-ribosyl)-4-imidazolecarboxamide + L-Glutamine <=> D-erythro-1-(Imidazol-4-yl)glycerol 3-phosphate + 1-(5'-Phosphoribosyl)-5-amino-4-imidazolecarboxamide + L-Glutamate (R04558, EC 4.3.2.10). Catalysed by imidazole glycerol-phosphate synthase subunit HisF: AB431_14005; imidazole glycerol-phosphate synthase subunit HisH: AB431_13990.
6) D-erythro-1-(Imidazol-4-yl)glycerol 3-phosphate => 3-(Imidazol-4-yl)-2-oxopropyl phosphate. D-erythro-1-(Imidazol-4-yl)glycerol 3-phosphate <=> 3-(Imidazol-4-yl)-2-oxopropyl phosphate + H2O (R03457, EC 4.2.1.19). Catalysed by imidazoleglycerol-phosphate dehydratase: AB431_13985.
7) 3-(Imidazol-4-yl)-2-oxopropyl phosphate => L-Histidinol phosphate. L-Histidinol phosphate + 2-Oxoglutarate <=> 3-(Imidazol-4-yl)-2-oxopropyl phosphate + L-Glutamate (R03243, EC 2.6.1.9). Catalysed by histidinol-phosphate aminotransferase: AB431_05835, AB431_13980, AB431_27885.
8) L-Histidinol phosphate => L-Histidinol. L-Histidinol phosphate + H2O <=> L-Histidinol + Orthophosphate (R03013, EC 3.1.3.15). Catalysed by histidinol-phosphatase: AB431_08915.
9) L-Histidinol => L-Histidinal. L-Histidinol + NAD+ <=> L-Histidinal + NADH + H+ (R03012, EC 1.1.1.23). Catalysed by histidinol dehydrogenase: AB431_13975.
10) L-Histidinal => L-Histidine. L-Histidinal + H2O + NAD+ <=> L-Histidine + NADH + H+ (R01163, EC 1.1.1.23). Catalysed by histidinol dehydrogenase: AB431_13975.

Shikimate pathway, phosphoenolpyruvate + erythrose-4P => chorismate (module M00022, complete in this genome):
1) Phosphoenolpyruvate + D-Erythrose 4-phosphate => 2-Dehydro-3-deoxy-D-arabino-heptonate 7-phosphate. Phosphoenolpyruvate + D-Erythrose 4-phosphate + H2O <=> 2-Dehydro-3-deoxy-D-arabino-heptonate 7-phosphate + Orthophosphate (R01826, EC 2.5.1.54). Catalysed by 3-deoxy-7-phosphoheptulonate synthase: AB431_18700; 3-deoxy-7-phosphoheptulonate synthase: AB431_04540.
2) 2-Dehydro-3-deoxy-D-arabino-heptonate 7-phosphate => 3-Dehydroquinate. 2-Dehydro-3-deoxy-D-arabino-heptonate 7-phosphate <=> 3-Dehydroquinate + Orthophosphate (R03083, EC 4.2.3.4). Catalysed by 3-dehydroquinate synthase: AB431_13120.
3) 3-Dehydroquinate => 3-Dehydroshikimate. 3-Dehydroquinate <=> 3-Dehydroshikimate + H2O (R03084, EC 4.2.1.10). Catalysed by 3-dehydroquinate dehydratase II: AB431_13125.
4) 3-Dehydroshikimate => Shikimate. Reaction R02413. No gene is listed for this step.
5) Shikimate => Shikimate 3-phosphate. ATP + Shikimate <=> ADP + Shikimate 3-phosphate (R02412, EC 2.7.1.71). Catalysed by shikimate kinase: AB431_13115.
6) Shikimate 3-phosphate => 5-O-(1-Carboxyvinyl)-3-phosphoshikimate. Phosphoenolpyruvate + Shikimate 3-phosphate <=> Orthophosphate + 5-O-(1-Carboxyvinyl)-3-phosphoshikimate (R03460, EC 2.5.1.19). Catalysed by 3-phosphoshikimate 1-carboxyvinyltransferase: AB431_08040.
7) 5-O-(1-Carboxyvinyl)-3-phosphoshikimate => Chorismate. 5-O-(1-Carboxyvinyl)-3-phosphoshikimate <=> Chorismate + Orthophosphate (R01714, EC 4.2.3.5). Catalysed by chorismate synthase: AB431_13110.

Glycolysis, core module involving three-carbon compounds (module M00002, complete in this genome):
1) Glycerone phosphate <=> D-Glyceraldehyde 3-phosphate. D-Glyceraldehyde 3-phosphate <=> Glycerone phosphate (R01015, EC 5.3.1.1). Catalysed by triosephosphate isomerase (TIM): AB431_13410.
2) D-Glyceraldehyde 3-phosphate <=> 3-Phospho-D-glyceroyl phosphate. D-Glyceraldehyde 3-phosphate + Orthophosphate + NAD+ <=> 3-Phospho-D-glyceroyl phosphate + NADH + H+ (R01061, EC 1.2.1.12). Catalysed by glyceraldehyde 3-phosphate dehydrogenase (phosphorylating): AB431_13400.
3) 3-Phospho-D-glyceroyl phosphate <=> 3-Phospho-D-glycerate. ATP + 3-Phospho-D-glycerate <=> ADP + 3-Phospho-D-glyceroyl phosphate (R01512, EC 2.7.2.3). Catalysed by phosphoglycerate kinase: pgk (AB431_13405).
4) 3-Phospho-D-glycerate <=> 2-Phospho-D-glycerate. 2-Phospho-D-glycerate <=> 3-Phospho-D-glycerate (R01518, EC 5.4.2.11). Catalysed by 2,3-bisphosphoglycerate-dependent phosphoglycerate mutase: gpmA (AB431_03780).
5) 2-Phospho-D-glycerate <=> Phosphoenolpyruvate. 2-Phospho-D-glycerate <=> Phosphoenolpyruvate + H2O (R00658, EC 4.2.1.11). Catalysed by enolase 1/2/3: AB431_23530.
6) Phosphoenolpyruvate => Pyruvate. ATP + Pyruvate <=> ADP + Phosphoenolpyruvate (R00200, EC 2.7.1.40). Catalysed by pyruvate kinase: AB431_18270, AB431_18560.

Threonine biosynthesis, aspartate => homoserine => threonine (module M00018, complete in this genome):
1) L-Aspartate => 4-Phospho-L-aspartate. Reaction R00480 (AB431_27390), as in step 1 of module M00016.
2) 4-Phospho-L-aspartate => L-Aspartate 4-semialdehyde. Reaction R02291 (AB431_27385), as in step 2 of module M00016.
3) L-Aspartate 4-semialdehyde => L-Homoserine. L-Homoserine + NAD+ <=> L-Aspartate 4-semialdehyde + NADH + H+ (R01773, EC 1.1.1.3). Catalysed by homoserine dehydrogenase: AB431_22295. Alternatively: L-Homoserine + NADP+ <=> L-Aspartate 4-semialdehyde + NADPH + H+ (R01775, EC 1.1.1.3). Catalysed by homoserine dehydrogenase: AB431_22295.
4) L-Homoserine => O-Phospho-L-homoserine. ATP + L-Homoserine <=> ADP + O-Phospho-L-homoserine (R01771, EC 2.7.1.39). Catalysed by homoserine kinase: AB431_22285.
5) O-Phospho-L-homoserine => L-Threonine. O-Phospho-L-homoserine + H2O <=> L-Threonine + Orthophosphate (R01466, EC 4.2.3.1). Catalysed by threonine synthase: AB431_16615, AB431_22290.

Ornithine biosynthesis, glutamate => ornithine (module M00028, complete in this genome):
1) L-Glutamate => N-Acetyl-L-glutamate. Acetyl-CoA + L-Glutamate <=> CoA + N-Acetyl-L-glutamate (R00259, EC 2.3.1.1). Catalysed by amino-acid N-acetyltransferase: AB431_11660; glutamate N-acetyltransferase / amino-acid N-acetyltransferase: AB431_17880; N-acetylglutamate synthase: AB431_03320.
2) N-Acetyl-L-glutamate => N-Acetyl-L-glutamate 5-phosphate. ATP + N-Acetyl-L-glutamate <=> ADP + N-Acetyl-L-glutamate 5-phosphate (R02649, EC 2.7.2.8). Catalysed by acetylglutamate kinase: AB431_17875.
3) N-Acetyl-L-glutamate 5-phosphate => N-Acetyl-L-glutamate 5-semialdehyde. N-Acetyl-L-glutamate 5-semialdehyde + Orthophosphate + NADP+ <=> N-Acetyl-L-glutamate 5-phosphate + NADPH + H+ (R03443, EC 1.2.1.38). Catalysed by N-acetyl-gamma-glutamyl-phosphate reductase: AB431_17885.
4) N-Acetyl-L-glutamate 5-semialdehyde => N-Acetylornithine. N-Acetylornithine + 2-Oxoglutarate <=> N-Acetyl-L-glutamate 5-semialdehyde + L-Glutamate (R02283, EC 2.6.1.11). Catalysed by acetylornithine/N-succinyldiaminopimelate aminotransferase: AB431_17870.
5) N-Acetylornithine => L-Ornithine. N-Acetylornithine + L-Glutamate <=> L-Ornithine + N-Acetyl-L-glutamate (R02282, EC 2.3.1.35). Catalysed by glutamate N-acetyltransferase / amino-acid N-acetyltransferase: AB431_17880.

Pentose phosphate pathway, non-oxidative phase, fructose-6P => ribose-5P (module M00007, complete in this genome):
1) D-Fructose 6-phosphate + D-Glyceraldehyde 3-phosphate <=> D-Erythrose 4-phosphate + D-Xylulose 5-phosphate (R01067, EC 2.2.1.1). Catalysed by transketolase: AB431_13460.
2) D-Erythrose 4-phosphate + D-Fructose 6-phosphate <=> Sedoheptulose 7-phosphate + D-Glyceraldehyde 3-phosphate. Sedoheptulose 7-phosphate + D-Glyceraldehyde 3-phosphate <=> D-Erythrose 4-phosphate + D-Fructose 6-phosphate (R08575, EC 2.2.1.2). Catalysed by transaldolase: AB431_13455.
3) Sedoheptulose 7-phosphate + D-Glyceraldehyde 3-phosphate <=> D-Ribose 5-phosphate + D-Xylulose 5-phosphate (R01641, EC 2.2.1.1). Catalysed by transketolase: AB431_13460.
4) D-Xylulose 5-phosphate <=> D-Ribulose 5-phosphate. D-Ribulose 5-phosphate <=> D-Xylulose 5-phosphate (R01529, EC 5.1.3.1). Catalysed by ribulose-phosphate 3-epimerase: AB431_13295.
5) D-Ribulose 5-phosphate <=> D-Ribose 5-phosphate. D-Ribose 5-phosphate <=> D-Ribulose 5-phosphate (R01056, EC 5.3.1.6). Catalysed by ribose 5-phosphate isomerase B: AB431_20610.

Serine biosynthesis, glycerate-3P => serine (module M00020, complete in this genome):
1) 3-Phospho-D-glycerate <=> 3-Phosphonooxypyruvate. 3-Phospho-D-glycerate + NAD+ <=> 3-Phosphonooxypyruvate + NADH + H+ (R01513, EC 1.1.1.95). Catalysed by D-3-phosphoglycerate dehydrogenase / 2-oxoglutarate reductase: AB431_10415, AB431_14490.
2) 3-Phosphonooxypyruvate <=> O-Phospho-L-serine. O-Phospho-L-serine + 2-Oxoglutarate <=> 3-Phosphonooxypyruvate + L-Glutamate (R04173, EC 2.6.1.52). Catalysed by phosphoserine aminotransferase: AB431_24595.
3) O-Phospho-L-serine => L-Serine. O-Phospho-L-serine + H2O <=> L-Serine + Orthophosphate (R00582, EC 3.1.3.3). Catalysed by phosphoserine phosphatase: AB431_10070.

Citrate cycle, first carbon oxidation, oxaloacetate => 2-oxoglutarate (module M00010, complete in this genome):
1) Oxaloacetate + Acetyl-CoA => Citrate. Citrate + CoA <=> Acetyl-CoA + H2O + Oxaloacetate (R00351, EC 2.3.3.1). Catalysed by citrate synthase: AB431_24545.
2) Citrate => Isocitrate. Citrate <=> cis-Aconitate + H2O (R01325, EC 4.2.1.3). Catalysed by aconitate hydratase: acnA (AB431_13580). Then: Isocitrate <=> cis-Aconitate + H2O (R01900, EC 4.2.1.3). Catalysed by aconitate hydratase: acnA. Alternatively: Citrate <=> Isocitrate (R01324, EC 4.2.1.3). Catalysed by aconitate hydratase: acnA.
3) Isocitrate => 2-Oxoglutarate. Isocitrate + NADP+ <=> Oxalosuccinate + NADPH + H+ (R01899, EC 1.1.1.42). Catalysed by isocitrate dehydrogenase: AB431_07270. Then: Oxalosuccinate <=> 2-Oxoglutarate + CO2 (R00268, EC 1.1.1.42). Catalysed by isocitrate dehydrogenase: AB431_07270. Alternatively: Isocitrate + NADP+ <=> 2-Oxoglutarate + CO2 + NADPH + H+ (R00267, EC 1.1.1.42). Catalysed by isocitrate dehydrogenase: AB431_07270.

Proline biosynthesis, glutamate => proline (module M00015, complete in this genome):
1) L-Glutamate => L-Glutamyl 5-phosphate. ATP + L-Glutamate <=> ADP + L-Glutamyl 5-phosphate (R00239, EC 2.7.2.11). Catalysed by glutamate 5-kinase: AB431_20240.
2) L-Glutamyl 5-phosphate => L-Glutamate 5-semialdehyde. L-Glutamate 5-semialdehyde + Orthophosphate + NADP+ <=> L-Glutamyl 5-phosphate + NADPH + H+ (R03313, EC 1.2.1.41). Catalysed by glutamate-5-semialdehyde dehydrogenase: proA (AB431_20190).
3) L-Glutamate 5-semialdehyde => (S)-1-Pyrroline-5-carboxylate. L-Glutamate 5-semialdehyde <=> (S)-1-Pyrroline-5-carboxylate + H2O (R03314). Non-enzymatic.
4) (S)-1-Pyrroline-5-carboxylate => L-Proline. L-Proline + NADP+ <=> (S)-1-Pyrroline-5-carboxylate + NADPH + H+ (R01251, EC 1.5.1.2). Catalysed by pyrroline-5-carboxylate reductase: AB431_03865.

Cysteine biosynthesis, serine => cysteine (module M00021, complete in this genome):
1) L-Serine => O-Acetyl-L-serine. L-Serine + Acetyl-CoA <=> O-Acetyl-L-serine + CoA (R00586, EC 2.3.1.30). Catalysed by serine O-acetyltransferase: AB431_27900.
2) O-Acetyl-L-serine + Hydrogen sulfide => L-Cysteine. O-Acetyl-L-serine + Hydrogen sulfide <=> L-Cysteine + Acetate (R00897, EC 2.5.1.47). Catalysed by cysteine synthase: AB431_07185, AB431_27120, AB431_27895.

Cysteine biosynthesis, homocysteine + serine => cysteine (module M00338, complete in this genome):
1) L-Serine + L-Homocysteine => L-Cystathionine. L-Serine + L-Homocysteine <=> L-Cystathionine + H2O (R01290, EC 4.2.1.22). Catalysed by cystathionine beta-synthase: AB431_06250.
2) L-Cystathionine => L-Cysteine. L-Cystathionine + H2O <=> L-Cysteine + Ammonia + 2-Oxobutanoate (R01001, EC 4.4.1.1). Catalysed by cystathionine gamma-lyase: AB431_10495.

Methionine biosynthesis, aspartate => homoserine => methionine (module M00017, partly present):
1) L-Aspartate => 4-Phospho-L-aspartate. Reaction R00480 (AB431_27390), as in step 1 of module M00016.
2) 4-Phospho-L-aspartate => L-Aspartate 4-semialdehyde. Reaction R02291 (AB431_27385), as in step 2 of module M00016.
3) L-Aspartate 4-semialdehyde => L-Homoserine. Reaction R01773 (AB431_22295), as in step 3 of module M00018. Alternatively: Reaction R01775 (AB431_22295), as in step 3 of module M00018.
4) L-Homoserine => O-Succinyl-L-homoserine. Succinyl-CoA + L-Homoserine <=> CoA + O-Succinyl-L-homoserine (R01777, EC 2.3.1.46). Catalysed by homoserine O-acetyltransferase/O-succinyltransferase: AB431_07250.
5) O-Succinyl-L-homoserine => L-Cystathionine. O-Succinyl-L-homoserine + L-Cysteine <=> L-Cystathionine + Succinate (R03260, EC 2.5.1.48). Catalysed by cystathionine gamma-synthase: AB431_06265.
6) From the product of step 3: L-Homoserine => O-Phospho-L-homoserine. Reaction R01771 (AB431_22285), as in step 4 of module M00018.
7) O-Phospho-L-homoserine => L-Cystathionine. Reaction R13363. No gene is listed for this step.
8) L-Cystathionine => L-Homocysteine. Reaction R01286. No gene is listed for this step.
9) L-Homocysteine => L-Methionine. 5-Methyltetrahydrofolate + L-Homocysteine <=> Tetrahydrofolate + L-Methionine (R00946, EC 2.1.1.13). Catalysed by 5-methyltetrahydrofolate--homocysteine methyltransferase: AB431_18380.

Tryptophan biosynthesis, chorismate => tryptophan (module M00023, partly present):
1) Chorismate => Anthranilate. Chorismate + Ammonia <=> Anthranilate + Pyruvate + H2O (R00985, EC 4.1.3.27). Catalysed by anthranilate synthase component I: AB431_14025. Alternatively: Chorismate + L-Glutamine <=> Anthranilate + Pyruvate + L-Glutamate (R00986, EC 4.1.3.27). Catalysed by anthranilate synthase component I: AB431_14025.
2) Anthranilate => N-(5-Phospho-D-ribosyl)anthranilate. Reaction R01073. No gene is listed for this step.
3) N-(5-Phospho-D-ribosyl)anthranilate <=> 1-(2-Carboxyphenylamino)-1-deoxy-D-ribulose 5-phosphate (R03509, EC 5.3.1.24). Catalysed by phosphoribosyl isomerase A: AB431_13995.
4) 1-(2-Carboxyphenylamino)-1-deoxy-D-ribulose 5-phosphate => Indoleglycerol phosphate. 1-(2-Carboxyphenylamino)-1-deoxy-D-ribulose 5-phosphate <=> Indoleglycerol phosphate + CO2 + H2O (R03508, EC 4.1.1.48). Catalysed by indole-3-glycerol phosphate synthase: AB431_14035.
5) Indoleglycerol phosphate => L-Tryptophan. L-Serine + Indoleglycerol phosphate <=> L-Tryptophan + D-Glyceraldehyde 3-phosphate + H2O (R02722, EC 4.2.1.20). Catalysed by tryptophan synthase alpha chain: AB431_14045; tryptophan synthase beta chain: AB431_14040.

Phenylalanine biosynthesis, chorismate => phenylpyruvate => phenylalanine (module M00024, partly present):
1) Chorismate <=> Prephenate (R01715, EC 5.4.99.5). Catalysed by chorismate mutase: AB431_16575, AB431_24110.
2) Prephenate => Phenylpyruvate. Prephenate <=> Phenylpyruvate + H2O + CO2 (R01373, EC 4.2.1.51, 4.2.1.91). Catalysed by cyclohexadienyl dehydratase: AB431_16090; prephenate dehydratase: AB431_28210.
3) Phenylpyruvate => L-Phenylalanine. L-Phenylalanine + 2-Oxoglutarate <=> Phenylpyruvate + L-Glutamate (R00694, EC 2.6.1.9). Catalysed by histidinol-phosphate aminotransferase: AB431_05835, AB431_13980, AB431_27885.

Tyrosine biosynthesis, chorismate => HPP => tyrosine (module M00025, partly present):
1) Chorismate => Prephenate. Reaction R01715 (AB431_16575, AB431_24110), as in step 1 of module M00024.
2) Prephenate => 3-(4-Hydroxyphenyl)pyruvate. Prephenate + NAD+ <=> 3-(4-Hydroxyphenyl)pyruvate + CO2 + NADH + H+ (R01728, EC 1.3.1.12). Catalysed by prephenate dehydrogenase: AB431_27710.
3) 3-(4-Hydroxyphenyl)pyruvate => L-Tyrosine. L-Tyrosine + 2-Oxoglutarate <=> 3-(4-Hydroxyphenyl)pyruvate + L-Glutamate (R00734, EC 2.6.1.9). Catalysed by histidinol-phosphate aminotransferase: AB431_05835, AB431_13980, AB431_27885.

Isoleucine biosynthesis, pyruvate => 2-oxobutanoate (module M00535, partly present):
1) Pyruvate => (R)-2-Methylmalate. Reaction R07399. No gene is listed for this step.
2) (R)-2-Methylmalate => 2-Methylmaleate. (R)-2-Methylmalate <=> 2-Methylmaleate + H2O (R03896, EC 4.2.1.35). Catalysed by 3-isopropylmalate/(R)-2-methylmalate dehydratase large subunit: AB431_10460; 3-isopropylmalate/(R)-2-methylmalate dehydratase small subunit: AB431_10465.
3) 2-Methylmaleate => D-erythro-3-Methylmalate. 2-Methylmaleate + H2O <=> D-erythro-3-Methylmalate (R03898, EC 4.2.1.35). Catalysed by 3-isopropylmalate/(R)-2-methylmalate dehydratase large subunit: AB431_10460; 3-isopropylmalate/(R)-2-methylmalate dehydratase small subunit: AB431_10465.
4) D-erythro-3-Methylmalate => 2-Oxobutanoate. 2-Oxobutanoate + CO2 + NADH + H+ <=> D-erythro-3-Methylmalate + NAD+ (R00994, EC 1.1.1.85). Catalysed by 3-isopropylmalate dehydrogenase: AB431_10420.

Formaldehyde assimilation, ribulose monophosphate pathway (module M00345, partly present):
1) D-Ribulose 5-phosphate + Formaldehyde <=> D-arabino-Hex-3-ulose 6-phosphate. Reaction R05338. No gene is listed for this step.
2) D-arabino-Hex-3-ulose 6-phosphate <=> D-Fructose 6-phosphate. Reaction R05339. No gene is listed for this step.
3) D-Fructose 6-phosphate <=> D-Fructose 1,6-bisphosphate. ATP + D-Fructose 6-phosphate <=> ADP + D-Fructose 1,6-bisphosphate (R00756, EC 2.7.1.11). Catalysed by 6-phosphofructokinase 2: AB431_21285; ATP-dependent phosphofructokinase / diphosphate-dependent phosphofructokinase: AB431_10270.
4) D-Fructose 1,6-bisphosphate <=> D-Glyceraldehyde 3-phosphate. D-Fructose 1,6-bisphosphate <=> Glycerone phosphate + D-Glyceraldehyde 3-phosphate (R01068, EC 4.1.2.13). Catalysed by fructose-bisphosphate aldolase, class I: AB431_07060; fructose-bisphosphate aldolase, class II: AB431_02965.

Arginine biosynthesis, ornithine => arginine (module M00844, partly present):
1) Carbamoyl phosphate + L-Ornithine => L-Citrulline. Carbamoyl phosphate + L-Ornithine <=> Orthophosphate + L-Citrulline (R01398, EC 2.1.3.3). Catalysed by ornithine carbamoyltransferase: AB431_17865.
2) L-Citrulline + L-Aspartate => N-(L-Arginino)succinate. ATP + L-Citrulline + L-Aspartate <=> AMP + Diphosphate + N-(L-Arginino)succinate (R01954, EC 6.3.4.5). Catalysed by argininosuccinate synthase: AB431_17855.
3) N-(L-Arginino)succinate => L-Arginine + Fumarate. Reaction R01086. No gene is listed for this step.

Further reactions:
- L-Threonine => 2-Oxobutanoate. L-Threonine <=> 2-Oxobutanoate + Ammonia (R00996, EC 4.3.1.19). Catalysed by threonine dehydratase: AB431_13850.
- L-Methionine => S-Adenosyl-L-methionine. Orthophosphate + Diphosphate + S-Adenosyl-L-methionine <=> ATP + L-Methionine + H2O (R00177, EC 2.5.1.6). Catalysed by S-adenosylmethionine synthetase: AB431_13240.
- L-Arogenate => L-Phenylalanine. L-Arogenate <=> L-Phenylalanine + H2O + CO2 (R00691, EC 4.2.1.51, 4.2.1.91). Catalysed by cyclohexadienyl dehydratase: AB431_16090; prephenate dehydratase: AB431_28210.
- D-Ribose 5-phosphate => 5-Phospho-alpha-D-ribose 1-diphosphate. ATP + D-Ribose 5-phosphate <=> AMP + 5-Phospho-alpha-D-ribose 1-diphosphate (R01049, EC 2.7.6.1). Catalysed by ribose-phosphate pyrophosphokinase: AB431_23585.
- Pyruvate => Oxaloacetate. ATP + Pyruvate + HCO3- <=> ADP + Orthophosphate + Oxaloacetate (R00344, EC 6.4.1.1). Catalysed by pyruvate carboxylase: AB431_10590.
- 3-Methyl-2-oxobutanoic acid => alpha-Isopropylmalate. alpha-Isopropylmalate + CoA <=> Acetyl-CoA + 3-Methyl-2-oxobutanoic acid + H2O (R01213, EC 2.3.3.13). Catalysed by 2-isopropylmalate synthase: AB431_27445.
- alpha-Isopropylmalate => (2R,3S)-3-Isopropylmalate. (2R,3S)-3-Isopropylmalate <=> alpha-Isopropylmalate (R10170, EC 4.2.1.33). Catalysed by 3-isopropylmalate/(R)-2-methylmalate dehydratase large subunit: AB431_10460; 3-isopropylmalate/(R)-2-methylmalate dehydratase small subunit: AB431_10465.
- (2R,3S)-3-Isopropylmalate => 4-Methyl-2-oxopentanoate. (2R,3S)-3-Isopropylmalate + NAD+ <=> 4-Methyl-2-oxopentanoate + CO2 + NADH + H+ (R10052, EC 1.1.1.85). Catalysed by 3-isopropylmalate dehydrogenase: AB431_10420.
- L-Aspartate => L-Asparagine. ATP + L-Aspartate + L-Glutamine + H2O <=> AMP + Diphosphate + L-Asparagine + L-Glutamate (R00578, EC 6.3.5.4). Catalysed by asparagine synthase (glutamine-hydrolysing): AB431_11055, AB431_18825.
- L-Glutamate => L-Glutamine. ATP + L-Glutamate + Ammonia <=> ADP + Orthophosphate + L-Glutamine (R00253, EC 6.3.1.2). Catalysed by glutamine synthetase: AB431_11065, AB431_16700, AB431_18945, AB431_18980, AB431_19545, AB431_20090, AB431_20455, AB431_27410.
- L-Glutamine => L-Glutamate. 2 L-Glutamate + NADP+ <=> L-Glutamine + 2-Oxoglutarate + NADPH + H+ (R00114, EC 1.4.1.13). Catalysed by glutamate synthase (NADPH) large chain: AB431_18280, AB431_28345; glutamate synthase (NADPH) small chain: gltD (AB431_18275), gltD (AB431_28340).
- L-Threonine <=> Glycine. L-Threonine <=> Glycine + Acetaldehyde (R00751, EC 4.1.2.48). Catalysed by threonine aldolase: AB431_19645.
- Glycine <=> L-Serine. 5,10-Methylenetetrahydrofolate + Glycine + H2O <=> Tetrahydrofolate + L-Serine (R00945, EC 2.1.2.1). Catalysed by glycine hydroxymethyltransferase: AB431_06345.
- L-Serine => Pyruvate. L-Serine <=> Pyruvate + Ammonia (R00220, EC 4.3.1.19). Catalysed by threonine dehydratase: AB431_13850.
- 2-Oxoglutarate <=> L-Glutamate. L-Alanine + 2-Oxoglutarate <=> Pyruvate + L-Glutamate (R00258, EC 2.6.1.2). Catalysed by alanine-synthesizing transaminase: AB431_02655, AB431_08610.
- (S)-1-Pyrroline-5-carboxylate => L-Proline. L-Proline + NAD+ <=> (S)-1-Pyrroline-5-carboxylate + NADH + H+ (R01248, EC 1.5.1.2). Catalysed by pyrroline-5-carboxylate reductase: AB431_03865.
- O-Phospho-L-serine => L-Cysteine. O-Phospho-L-serine + Hydrogen sulfide <=> L-Cysteine + Orthophosphate (R07274, EC 2.5.1.47). Catalysed by cysteine synthase: AB431_07185, AB431_27120, AB431_27895.
- L-Histidinol => L-Histidine. L-Histidinol + 2 NAD+ + H2O <=> L-Histidine + 2 NADH + 2 H+ (R01158, EC 1.1.1.23). Catalysed by histidinol dehydrogenase: AB431_13975.
- L-Leucine <=> 4-Methyl-2-oxopentanoate. L-Leucine + 2-Oxoglutarate <=> 4-Methyl-2-oxopentanoate + L-Glutamate (R01090, EC 2.6.1.42). Catalysed by branched-chain amino acid aminotransferase: AB431_04525, AB431_18880.

Modules complete in this genome:
- Valine/isoleucine biosynthesis, pyruvate => valine / 2-oxobutanoate => isoleucine (M00019)
- Serine biosynthesis, glycerate-3P => serine (M00020)
- Cysteine biosynthesis, serine => cysteine (M00021)
- Shikimate pathway, phosphoenolpyruvate + erythrose-4P => chorismate (M00022)
- Histidine biosynthesis, PRPP => histidine (M00026)
- Ornithine biosynthesis, glutamate => ornithine (M00028)
- Cysteine biosynthesis, homocysteine + serine => cysteine (M00338)
- Citrate cycle, first carbon oxidation, oxaloacetate => 2-oxoglutarate (M00010)
- Glycolysis, core module involving three-carbon compounds (M00002)
- PRPP biosynthesis, ribose-5P => PRPP (M00005)
- Pentose phosphate pathway, non-oxidative phase, fructose-6P => ribose-5P (M00007)
- Proline biosynthesis, glutamate => proline (M00015)
- Lysine biosynthesis, succinyl-DAP pathway, aspartate => lysine (M00016)
- Threonine biosynthesis, aspartate => homoserine => threonine (M00018)
- Isoleucine biosynthesis, threonine => 2-oxobutanoate => isoleucine (M00570)
- Leucine biosynthesis, 2-oxoisovalerate => 2-oxoisocaproate (M00432)
